A KEGG organism pathway
Organism: Pseudolysobacter antarcticus (Prokaryotes > Bacteria > other Gammaproteobacteria > Pseudolysobacter)
The steps and any description are KEGG's general ones. This genome's genes are matched to them by orthology.
Only part of this genome's gene assignments is listed here.

[Reaction sequence 1]
1) ADP => dADP. dADP + Thioredoxin disulfide + H2O <=> Thioredoxin + ADP (R02017, EC 1.17.4.1). Catalysed by ribonucleoside-diphosphate reductase alpha chain: ELE36_02130, ELE36_19160; ribonucleoside-diphosphate reductase beta chain: ELE36_19155.
2) dADP <=> dATP. ATP + dADP <=> ADP + dATP (R01137, EC 2.7.4.6). Catalysed by nucleoside-diphosphate kinase: ELE36_09875.
3) New starting compound: GDP => dGDP. dGDP + Thioredoxin disulfide + H2O <=> GDP + Thioredoxin (R02019, EC 1.17.4.1). Catalysed by ribonucleoside-diphosphate reductase alpha chain: ELE36_02130, ELE36_19160; ribonucleoside-diphosphate reductase beta chain: ELE36_19155.
4) dGDP <=> dGTP. ATP + dGDP <=> ADP + dGTP (R01857, EC 2.7.4.6). Catalysed by nucleoside-diphosphate kinase: ELE36_09875.
5) New starting compound: CDP => dCDP. dCDP + Thioredoxin disulfide + H2O <=> Thioredoxin + CDP (R02024, EC 1.17.4.1). Catalysed by ribonucleoside-diphosphate reductase alpha chain: ELE36_02130, ELE36_19160; ribonucleoside-diphosphate reductase beta chain: ELE36_19155.
6) dCDP <=> dCTP. ATP + dCDP <=> ADP + dCTP (R02326, EC 2.7.4.6). Catalysed by nucleoside-diphosphate kinase: ELE36_09875.
7) New starting compound: UDP <=> dUDP. dUDP + Thioredoxin disulfide + H2O <=> Thioredoxin + UDP (R02018, EC 1.17.4.1). Catalysed by ribonucleoside-diphosphate reductase alpha chain: ELE36_02130, ELE36_19160; ribonucleoside-diphosphate reductase beta chain: ELE36_19155.
8) dUDP <=> dUTP. ATP + dUDP <=> ADP + dUTP (R02331, EC 2.7.4.6). Catalysed by nucleoside-diphosphate kinase: ELE36_09875.

[Reaction sequence 2]
1) UDP <=> dUDP. Reaction R02018 (ELE36_02130, ELE36_19160, ELE36_19155), as in step 7 of reaction sequence 1.
2) dUDP <=> dUTP. Reaction R02331 (ELE36_09875), as in step 8 of reaction sequence 1.
3) dUTP => dUMP. dUTP + H2O <=> dUMP + Diphosphate (R02100, EC 3.6.1.23). Catalysed by dUTP diphosphatase: ELE36_01415.
4) dUMP => dTMP. dUMP + 5,10-Methylenetetrahydrofolate <=> Dihydrofolate + dTMP (R02101, EC 2.1.1.45). Catalysed by thymidylate synthase: ELE36_05670.
5) dTMP => dTDP. ATP + dTMP <=> ADP + dTDP (R02094, EC 2.7.4.9). Catalysed by dTMP kinase: ELE36_07590.
6) dTDP <=> dTTP. ATP + dTDP <=> ADP + dTTP (R02093, EC 2.7.4.6). Catalysed by nucleoside-diphosphate kinase: ELE36_09875.

[Reaction sequence 3]
1) IMP => Xanthosine 5'-phosphate. IMP + NAD+ + H2O <=> Xanthosine 5'-phosphate + NADH + H+ (R01130, EC 1.1.1.205). Catalysed by IMP dehydrogenase: guaB (ELE36_09960).
2) Xanthosine 5'-phosphate => GMP. ATP + Xanthosine 5'-phosphate + Ammonia <=> AMP + Diphosphate + GMP (R01230, EC 6.3.5.2). Catalysed by GMP synthase (glutamine-hydrolysing): ELE36_00345, guaA (ELE36_09970). Alternatively: ATP + Xanthosine 5'-phosphate + L-Glutamine + H2O <=> AMP + Diphosphate + GMP + L-Glutamate (R01231, EC 6.3.5.2). Catalysed by GMP synthase (glutamine-hydrolysing): ELE36_00345, guaA.
3) GMP <=> GDP. ATP + GMP <=> ADP + GDP (R00332, EC 2.7.4.8). Catalysed by guanylate kinase: ELE36_02830.
4) GDP <=> GTP. ATP + GDP <=> ADP + GTP (R00330, EC 2.7.4.6). Catalysed by nucleoside-diphosphate kinase: ELE36_09875.

[Reaction sequence 4]
1) UMP <=> UDP. ATP + UMP <=> ADP + UDP (R00158, EC 2.7.4.22). Catalysed by uridylate kinase: ELE36_14530.
2) UDP <=> UTP. ATP + UDP <=> ADP + UTP (R00156, EC 2.7.4.6). Catalysed by nucleoside-diphosphate kinase: ELE36_09875.
3) UTP => CTP. ATP + UTP + Ammonia <=> ADP + Orthophosphate + CTP (R00571, EC 6.3.4.2). Catalysed by CTP synthase: ELE36_11590. Alternatively: ATP + UTP + L-Glutamine + H2O <=> ADP + Orthophosphate + CTP + L-Glutamate (R00573, EC 6.3.4.2). Catalysed by CTP synthase: ELE36_11590.
4) CTP <=> CDP. ATP + CDP <=> ADP + CTP (R00570, EC 2.7.4.6). Catalysed by nucleoside-diphosphate kinase: ELE36_09875.

[Reaction sequence 5 (genes listed for only part of it)]
1) AMP => IMP. Reaction R00181.
2) IMP => Inosine. IMP + H2O <=> Inosine + Orthophosphate (R01126, EC 3.1.3.5). Catalysed by 5'-nucleotidase: ELE36_13635; 5'/3'-nucleotidase: surE (ELE36_13905).
3) From the substrate of step 1: AMP => Adenosine. AMP + H2O <=> Adenosine + Orthophosphate (R00183, EC 3.1.3.5). Catalysed by 5'-nucleotidase: ELE36_13635; 5'/3'-nucleotidase: surE.
4) Adenosine => Inosine. Adenosine + H2O <=> Inosine + Ammonia (R01560, EC 3.5.4.4). Catalysed by purine-nucleoside/S-methyl-5'-thioadenosine phosphorylase / adenosine deaminase: pgeF (ELE36_03930).
5) Inosine <=> Hypoxanthine. Inosine + Orthophosphate <=> Hypoxanthine + alpha-D-Ribose 1-phosphate (R01863, EC 2.4.2.1). Catalysed by purine-nucleoside/S-methyl-5'-thioadenosine phosphorylase / adenosine deaminase: pgeF.
6) Hypoxanthine => Xanthine. Hypoxanthine + NAD+ + H2O <=> Xanthine + NADH + H+ (R01768, EC 1.17.1.4). Catalysed by xanthine dehydrogenase small subunit: xdhA (ELE36_08725); xanthine dehydrogenase large subunit: xdhB (ELE36_08720).
7) Xanthine => Urate. Xanthine + NAD+ + H2O <=> Urate + NADH + H+ (R02103, EC 1.17.1.4). Catalysed by xanthine dehydrogenase small subunit: xdhA; xanthine dehydrogenase large subunit: xdhB.

[Reaction sequence 6]
1) IMP => N6-(1,2-Dicarboxyethyl)-AMP. GTP + IMP + L-Aspartate <=> GDP + Orthophosphate + N6-(1,2-Dicarboxyethyl)-AMP (R01135, EC 6.3.4.4). Catalysed by adenylosuccinate synthase: ELE36_05470.
2) N6-(1,2-Dicarboxyethyl)-AMP => AMP. N6-(1,2-Dicarboxyethyl)-AMP <=> Fumarate + AMP (R01083, EC 4.3.2.2). Catalysed by adenylosuccinate lyase: ELE36_08925.
3) AMP <=> ADP. ATP + AMP <=> 2 ADP (R00127, EC 2.7.4.3). Catalysed by adenylate kinase: ELE36_01915.
4) ADP <=> ATP. ATP + NDP <=> ADP + Nucleoside triphosphate (R00331, EC 2.7.4.6). Catalysed by nucleoside-diphosphate kinase: ELE36_09875.

[Reaction sequence 7 (genes listed for only part of it)]
1) GMP => Guanosine. GMP + H2O <=> Guanosine + Orthophosphate (R01227, EC 3.1.3.5). Catalysed by 5'-nucleotidase: ELE36_13635; 5'/3'-nucleotidase: surE.
2) Guanosine <=> Guanine. Guanosine + Orthophosphate <=> Guanine + alpha-D-Ribose 1-phosphate (R02147, EC 2.4.2.1). Catalysed by purine-nucleoside/S-methyl-5'-thioadenosine phosphorylase / adenosine deaminase: pgeF.
3) Guanine => Xanthine. Reaction R01676.
4) Xanthine => Urate. Reaction R02103 (xdhA, xdhB), as in step 7 of reaction sequence 5.

[Further reactions]
AMP => Adenine. AMP + H2O <=> Adenine + D-Ribose 5-phosphate (R00182, EC 3.2.2.4). Catalysed by AMP nucleosidase: ELE36_01715; pyrimidine/purine-5'-nucleotide nucleosidase: ELE36_05305.
Adenine => Hypoxanthine. Adenine + H2O <=> Hypoxanthine + Ammonia (R01244, EC 3.5.4.2). Catalysed by adenine deaminase: ELE36_08735.
Hypoxanthine => IMP. IMP + Diphosphate <=> Hypoxanthine + 5-Phospho-alpha-D-ribose 1-diphosphate (R01132, EC 2.4.2.8). Catalysed by hypoxanthine phosphoribosyltransferase: ELE36_09420.
dGMP => Deoxyguanosine. dGMP + H2O <=> Deoxyguanosine + Orthophosphate (R01968, EC 3.1.3.5). Catalysed by 5'-nucleotidase: ELE36_13635; 5'/3'-nucleotidase: surE.
Guanine => GMP. GMP + Diphosphate <=> Guanine + 5-Phospho-alpha-D-ribose 1-diphosphate (R01229, EC 2.4.2.8). Catalysed by hypoxanthine phosphoribosyltransferase: ELE36_09420.
dGMP <=> dGDP. ATP + dGMP <=> ADP + dGDP (R02090, EC 2.7.4.8). Catalysed by guanylate kinase: ELE36_02830.
CMP => Cytosine. CMP + H2O <=> Cytosine + D-Ribose 5-phosphate (R00510, EC 3.2.2.10). Catalysed by pyrimidine/purine-5'-nucleotide nucleosidase: ELE36_05305.
Cytosine => Uracil. Cytosine + H2O <=> Uracil + Ammonia (R00974, EC 3.5.4.1). Catalysed by cytosine/creatinine deaminase: ELE36_04680.
UMP => Uridine. UMP + H2O <=> Uridine + Orthophosphate (R00963, EC 3.1.3.5). Catalysed by 5'-nucleotidase: ELE36_13635; 5'/3'-nucleotidase: surE.
UMP => Uracil. UMP + H2O <=> Uracil + D-Ribose 5-phosphate (R12955, EC 3.2.2.10). Catalysed by pyrimidine/purine-5'-nucleotide nucleosidase: ELE36_05305.
CMP => Cytidine. CMP + H2O <=> Cytidine + Orthophosphate (R00511, EC 3.1.3.5). Catalysed by 5'-nucleotidase: ELE36_13635; 5'/3'-nucleotidase: surE.
CMP <=> CDP. ATP + CMP <=> ADP + CDP (R00512, EC 2.7.4.25). Catalysed by CMP/dCMP kinase: ELE36_08215.
dUMP => dUDP. ATP + dUMP <=> ADP + dUDP (R02098, EC 2.7.4.9). Catalysed by dTMP kinase: ELE36_07590.
dUMP => Deoxyuridine. dUMP + H2O <=> Deoxyuridine + Orthophosphate (R02102, EC 3.1.3.5). Catalysed by 5'-nucleotidase: ELE36_13635; 5'/3'-nucleotidase: surE.
Deoxyuridine => dUMP. ATP + Deoxyuridine <=> ADP + dUMP (R02099, EC 2.7.1.21). Catalysed by thymidine kinase: ELE36_18830.
dCMP => Deoxycytidine. dCMP + H2O <=> Deoxycytidine + Orthophosphate (R01664, EC 3.1.3.5). Catalysed by 5'-nucleotidase: ELE36_13635; 5'/3'-nucleotidase: surE.
dCMP <=> dCDP. ATP + dCMP <=> ADP + dCDP (R01665, EC 2.7.4.25). Catalysed by CMP/dCMP kinase: ELE36_08215.
dCTP => dUTP. dCTP + H2O <=> dUTP + Ammonia (R02325, EC 3.5.4.13). Catalysed by dCTP deaminase: ELE36_14195.
dTMP => Thymidine. dTMP + H2O <=> Thymidine + Orthophosphate (R01569, EC 3.1.3.5). Catalysed by 5'-nucleotidase: ELE36_13635; 5'/3'-nucleotidase: surE.
Thymidine => dTMP. ATP + Thymidine <=> ADP + dTMP (R01567, EC 2.7.1.21). Catalysed by thymidine kinase: ELE36_18830.
dTMP => Thymine. dTMP + H2O <=> Thymine + 2-Deoxy-D-ribose 1-phosphate (R12956, EC 3.2.2.10). Catalysed by pyrimidine/purine-5'-nucleotide nucleosidase: ELE36_05305.
dTTP => dTMP. dTTP + H2O <=> dTMP + Diphosphate (R11323, EC 3.6.1.9, 3.6.1.-). Catalysed by nucleoside triphosphate diphosphatase: ELE36_15900; nucleoside triphosphate pyrophosphatase: ELE36_06310.
Adenosine <=> AMP. ATP + Adenosine <=> ADP + AMP (R00185, EC 2.7.1.20). Catalysed by adenosine kinase: ELE36_02235.
Adenosine <=> Adenine. Adenosine + Orthophosphate <=> Adenine + alpha-D-Ribose 1-phosphate (R01561, EC 2.4.2.1). Catalysed by purine-nucleoside/S-methyl-5'-thioadenosine phosphorylase / adenosine deaminase: pgeF.
Xanthine => Xanthosine 5'-phosphate. Xanthosine 5'-phosphate + Diphosphate <=> Xanthine + 5-Phospho-alpha-D-ribose 1-diphosphate (R02142, EC 2.4.2.8). Catalysed by hypoxanthine phosphoribosyltransferase: ELE36_09420.
Xanthosine 5'-phosphate => Xanthosine. Xanthosine 5'-phosphate + H2O <=> Xanthosine + Orthophosphate (R02719, EC 3.1.3.5). Catalysed by 5'-nucleotidase: ELE36_13635; 5'/3'-nucleotidase: surE.
ATP => AMP. ATP + H2O <=> AMP + Diphosphate (R00087, EC 3.6.1.9). Catalysed by nucleoside triphosphate diphosphatase: ELE36_15900.
GTP => GMP. GTP + H2O <=> GMP + Diphosphate (R00426, EC 3.6.1.9). Catalysed by nucleoside triphosphate diphosphatase: ELE36_15900.
UTP => UMP. UTP + H2O <=> UMP + Diphosphate (R00662, EC 3.6.1.9, 3.6.1.-). Catalysed by nucleoside triphosphate diphosphatase: ELE36_15900; nucleoside triphosphate pyrophosphatase: ELE36_06310; UTP pyrophosphatase: ELE36_05190.
CTP => CMP. CTP + H2O <=> CMP + Diphosphate (R00515, EC 3.6.1.9, 3.6.1.-). Catalysed by nucleoside triphosphate diphosphatase: ELE36_15900; nucleoside triphosphate pyrophosphatase: ELE36_06310.
XTP => Xanthosine 5'-phosphate. XTP + H2O <=> Xanthosine 5'-phosphate + Diphosphate (R02720, EC 3.6.1.66). Catalysed by XTP/dITP diphosphohydrolase: rdgB (ELE36_02815).
dIDP <=> dITP. ATP + dIDP <=> ADP + dITP (R03530, EC 2.7.4.6). Catalysed by nucleoside-diphosphate kinase: ELE36_09875.
dITP => 2'-Deoxyinosine 5'-phosphate. dITP + H2O <=> 2'-Deoxyinosine 5'-phosphate + Diphosphate (R03531, EC 3.6.1.66). Catalysed by XTP/dITP diphosphohydrolase: rdgB.
2'-Deoxyinosine 5'-phosphate => Deoxyinosine. 2'-Deoxyinosine 5'-phosphate + H2O <=> Deoxyinosine + Orthophosphate (R12958, EC 3.1.3.5). Catalysed by 5'-nucleotidase: ELE36_13635; 5'/3'-nucleotidase: surE.
IDP <=> ITP. ATP + IDP <=> ADP + ITP (R00722, EC 2.7.4.6). Catalysed by nucleoside-diphosphate kinase: ELE36_09875.
dAMP <=> dADP. ATP + dAMP <=> ADP + dADP (R01547, EC 2.7.4.3). Catalysed by adenylate kinase: ELE36_01915.
dAMP => Deoxyadenosine. dAMP + H2O <=> Deoxyadenosine + Orthophosphate (R02088, EC 3.1.3.5). Catalysed by 5'-nucleotidase: ELE36_13635; 5'/3'-nucleotidase: surE.

Name of this pathway: Nucleotide metabolism - Pseudolysobacter antarcticus
KEGG pathway xbc01232
Class: Pathway map

[Modules complete in this genome]
Adenine ribonucleotide biosynthesis, IMP => ADP,ATP (M00049)
Guanine ribonucleotide biosynthesis, IMP => GDP,GTP (M00050)
Pyrimidine ribonucleotide biosynthesis, UMP => UDP/UTP,CDP/CTP (M00052)
Deoxyribonucleotide biosynthesis, ADP/GDP/CDP/UDP => dATP/dGTP/dCTP/dUTP (M00053)
Pyrimidine deoxyribonucleotide biosynthesis, UDP => dTTP (M00938)
Adenine ribonucleotide degradation, AMP => Urate (M00958)
